Drug metabolism in Homo sapiens (part 4 of 7)
Subsystem of matlab (sysbiolux/ISB705MetabolicNetworkModeling), a genome-scale metabolic model of Homo sapiens. It holds 573 reactions and 55 genes.

- Oxygen + H+ + NADPH + acid metabolite of nifedipine => H2O + NADP+ + hydroxy metabolite of nifedipine in the endoplasmic reticulum. oxidation of acid metabolite of nifedipine in hepatocytes (EC 1.14.13.-, 1.14.14.1), encoded by CYP3A4 or CYP3A5. PMID 3203042, 12814972, 3609112. The most important site of oxidative drug metabolism of nifedipine is the hepatic cytochrome P-450 system, the activity of which can be altered by various factors. In vitro expriments suggested, CYP3A4 ; CYP3A5 both contribute to nifedipine biotransformation in human liver microsomes, with CYP3A5 being metabolically less active than CYP3A4 in general. Direct evidence of extensive trans-hepatic extraction of nifedipine in man has confirmed that the liver is the principal site of first pass metabolism.
- hydroxy metabolite of nifedipine [endoplasmic reticulum] <=> hydroxy metabolite of nifedipine [cytosol]. NFDOHitr, no gene assigned.
- H+ + hydroxy metabolite of nifedipine <=> H2O + lactone form of nifedipine in the cytosol. lactonization of hydroxy metabolite of nifedipine in hepatocytes, no gene assigned. PMID 3203042, 12814972, 3609112. The most important site of oxidative drug metabolism of nifedipine is the hepatic cytochrome P-450 system, the activity of which can be altered by various factors. In vitro expriments suggested, CYP3A4 ; CYP3A5 both contribute to nifedipine biotransformation in human liver microsomes, with CYP3A5 being metabolically less active than CYP3A4 in general. Direct evidence of extensive trans-hepatic extraction of nifedipine in man has confirmed that the liver is the principal site of first pass metabolism.
- lactone form of nifedipine [cytosol] <=> lactone form of nifedipine [extracellular space]. exit of lactone form of nifedipine into portal vein, no gene assigned. PMID 3203042. no transporter has been identified
- hydroxy metabolite of nifedipine [cytosol] <=> hydroxy metabolite of nifedipine [extracellular space]. exit of hydroxy metabolite of nifedipine into portal vein, no gene assigned. PMID 3203042. no transporter has been identified
- acid metabolite of nifedipine [endoplasmic reticulum] <=> acid metabolite of nifedipine [cytosol]. NFDACitr, no gene assigned.
- acid metabolite of nifedipine [cytosol] <=> acid metabolite of nifedipine [extracellular space]. exit of acid metabolite of nifedipine into portal vein, no gene assigned. PMID 3203042. no transporter has been identified
- Adenosine 3,5-Bismonophosphate [endoplasmic reticulum] <=> Adenosine 3,5-Bismonophosphate [cytosol]. PAPitr, no gene assigned.
- Uridine-5'-Diphosphate-Glucuronate + thiomethyl-conjugate-acetaminophen => H+ + Uridine Diphosphate + glucuronide-thiomethyl-acetaminophen conjugate in the endoplasmic reticulum. glucuronidation of thiomethyl-acetaminophen conjugate in hepatocytes, no gene assigned. PMID 1026559. minor oxidative metabolites of acetaminophen, i.e., thiomethyl & thiomethyl-sulphoxide are glucuronidated ; sulphated for release into hepatic vein, ; finally in urine. One proton added to prodcut side for element & charge balance.
- glucuronide-thiomethyl-acetaminophen conjugate [cytosol] <=> glucuronide-thiomethyl-acetaminophen conjugate [endoplasmic reticulum]. GTACMPitr, no gene assigned.
- Oxygen + H+ + NADPH + thiomethyl-conjugate-acetaminophen => H2O + NADP+ + thiomethyl-sulphoxide-conjugate-acetaminophen in the endoplasmic reticulum. formation of thiomethyl-sulphoxide-conjugate of acetaminophen in hepatocytes, no gene assigned. PMID 11215692. minor oxidative metabolite of acetaminophen
- Uridine-5'-Diphosphate-Glucuronate + thiomethyl-sulphoxide-conjugate-acetaminophen => H+ + Uridine Diphosphate + thiomethyl-sulphoxide-acetaminophen-glucuronide in the endoplasmic reticulum. glucuronidation of thiomethyl-sulphoxide-conjugate of acetaminophen in hepatocytes, no gene assigned. PMID 1026559. minor oxidative metabolites of acetaminophen, i.e., thiomethyl & thiomethyl-sulphoxide are glucuronidated ; sulphated for release into hepatic vein, ; finally in urine. One proton added to prodcut side for element & charge balance.
- thiomethyl-sulphoxide-acetaminophen-glucuronide [cytosol] <=> thiomethyl-sulphoxide-acetaminophen-glucuronide [endoplasmic reticulum]. TSACMGLUCitr, no gene assigned.
- thiomethyl-sulphoxide-conjugate-acetaminophen [endoplasmic reticulum] <=> thiomethyl-sulphoxide-conjugate-acetaminophen [cytosol]. THSACMPitr, no gene assigned.
- 3'-Phosphoadenylyl Sulfate + thiomethyl-sulphoxide-conjugate-acetaminophen => H+ + Adenosine 3,5-Bismonophosphate + thiomethyl-sulphoxide-acetaminophen-sulphate in the cytosol. sulphation of thiomethyl-sulphoxide-conjugate of acetaminophen in hepatocytes, no gene assigned. PMID 1026559. minor oxidative metabolites of acetaminophen, i.e., thiomethyl & thiomethyl-sulphoxide are glucuronidated ; sulphated for release into hepatic vein, ; finally in urine. One proton added to prodcut side for element & charge balance.
- H2O [cytosol] + ATP [cytosol] + thiomethyl-sulphoxide-acetaminophen-sulphate [cytosol] => H+ [cytosol] + ADP [cytosol] + Orthophosphate [cytosol] + thiomethyl-sulphoxide-acetaminophen-sulphate [extracellular space]. efflux of thiomethyl-sulphoxide-acetaminophen-sulphate into hepatic vein, no gene assigned. PMID 1026559, 11215692. The urinary metabolites after a therapeutic dose of paracetamol were identified as free paracetamol, paracetamol sulphate, 3-hydroxy-paracetamol-3-sulphate, 3-methoxy-paracetamol sulphate, paracetamol glucuronide, 3-methoxy-paracetamol glucuronide, paracetamol 3-cysteine conjugate ; paracetamol 3-mercapturate.
- thiomethyl-conjugate-acetaminophen [endoplasmic reticulum] <=> thiomethyl-conjugate-acetaminophen [cytosol]. TMACMPitr, no gene assigned.
- 3'-Phosphoadenylyl Sulfate + thiomethyl-conjugate-acetaminophen => H+ + Adenosine 3,5-Bismonophosphate + sulphate-conjugate of thiomethyl-acetaminophen in the cytosol. sulphation of thiomethyl-acetaminophen conjugate in hepatocytes, no gene assigned. PMID 1026559. minor oxidative metabolites of acetaminophen, i.e., thiomethyl & thiomethyl-sulphoxide are glucuronidated ; sulphated for release into hepatic vein, ; finally in urine. One proton added to prodcut side for element & charge balance.
- H2O [cytosol] + ATP [cytosol] + sulphate-conjugate of thiomethyl-acetaminophen [cytosol] => H+ [cytosol] + ADP [cytosol] + Orthophosphate [cytosol] + sulphate-conjugate of thiomethyl-acetaminophen [extracellular space]. efflux of sulphate-thiomethyl-acetaminophen conjugate into hepatic vein, no gene assigned. PMID 1026559, 11215692. The urinary metabolites after a therapeutic dose of paracetamol were identified as free paracetamol, paracetamol sulphate, 3-hydroxy-paracetamol-3-sulphate, 3-methoxy-paracetamol sulphate, paracetamol glucuronide, 3-methoxy-paracetamol glucuronide, paracetamol 3-cysteine conjugate ; paracetamol 3-mercapturate.
- cerivastatin-M31 [cytosol] <=> cerivastatin-M31 [endoplasmic reticulum]. CRVSM31itr, no gene assigned.
- cerivastatin-M22 [endoplasmic reticulum] <=> cerivastatin-M22 [cytosol]. CRVSM22itr, no gene assigned.
- H2O + H+ + S-Adenosyl-L-Homocysteine + cerivastatin-M22 => S-Adenosyl-L-Methionine + cerivastatin-M1 in the cytosol. de-lactonization of cerivastatin-M22 to cerivastatin-M1 in hepatocytes, no gene assigned. PMID 9172950, 11950779, 15801541. glucuronidation is a mjor pathway for inter-conversion of free acid form ; lactone forms, ; subsequent elimination of the drug. CH3 in product not accounted for, hence, methyl group acceptor (SAH) ; donor (SAM) added for element & charge balance.
- S-Adenosyl-L-Methionine + 3-hydroxy-acetaminophen => H+ + S-Adenosyl-L-Homocysteine + 3-methoxy-acetaminophen in the cytosol. formation of 3-methoxy-acetaminophen in hepatocytes, no gene assigned. PMID 6705983, 3936286, 12418493, 12211390. Provison of methyl group by SAM. The methyl group of the thiomethyl derivatives originated from methionine in a reaction system believed to involve cysteine conjugate-lyase ; the thiomethyl shunt. Methionine acts as methyl group donor via SAM (PMID: 12211390). One proton added to product side for element & charge balance.
- 3'-Phosphoadenylyl Sulfate + S-Adenosyl-L-Homocysteine + 3-methoxy-acetaminophen => Adenosine 3,5-Bismonophosphate + S-Adenosyl-L-Methionine + sulphate-conjugate-3-methoxy-acetaminophen in the cytosol. sulphation of 3-methoxy-acetaminophen in hepatocytes, no gene assigned. PMID 1026559, 11215692. A comparison has been made of the urinary metabolites of volunteers who had taken therapeutic doses of paracetamol with those of persons who had taken an overdose in an attempt to highlight the metabolic changes associated with massive doses. The urinary metabolites after a therapeutic dose of paracetamol were identified as free paracetamol, paracetamol sulphate, 3-hydroxy-paracetamol-3-sulphate, 3-methoxy-paracetamol sulphate, paracetamol glucuronide, 3-methoxy-paracetamol glucuronide, paracetamol 3-cysteine conjugate ; paracetamol 3-mercapturate. Demethylation mechanism added for element & c
- H2O + 2 S-Adenosyl-L-Methionine + des-isoproylpropionic-acid-fluvastatin-CoA => 2 H+ + 2 S-Adenosyl-L-Homocysteine + CoA + des-isoproylpropionic-acid-fluvastatin in the cytosol. thioesterase/ hydrolase for release of des-isoproylpropionic-acid-fluvastatin in hepatocytes, no gene assigned. PMID 9804052, 8104114. The pathways of metabolism of FV In humans were : 1) hydroxylation at the 5- ; 6-positions of the Indole ring, 2) loss of the 1-isopropyl group, 3) i-oxldatIon, 4) lactone formation, 5) formation of the threo-isomer, ; 6) conjugatIon with eithr glucuronic acid or sulfate. Fluvastatin is almost completely metabolized in the liver by hydroxylation, N-dealkylation, ; beta-oxidation (Dain et al., 1993) before fecal excretion (> 90%) (Tse et al., 1992). C2H3 in reactant not accounted for.
- H+ + S-Adenosyl-L-Homocysteine + AM1A (cyclosporine) => S-Adenosyl-L-Methionine + AM1A4N (cyclosporine) in the cytosol. demethylation of AM1A to AM1A4N in hepatocytes, no gene assigned. PMID 8361996, 2568911, 10503812. Christians et al. (1991e) proposed a metabolic pathway after metabolism of cyclosporin metabolites with a defined structure by human liver microsomes, identification of the metabolites generated ; further metabolism of these isolated metabolites. 1986). It consists of four main branches originating from metabolites AM l, AM9, AM lc ; AM4N of which AM 1, AM9 ; AM4N are considered to be first generation metabolites, originating directly from cyclosporin. One proton added to reactant side for element & charge balance.
- H2O [cytosol] + ATP [cytosol] + AM1A4N (cyclosporine) [cytosol] => H+ [cytosol] + ADP [cytosol] + Orthophosphate [cytosol] + AM1A4N (cyclosporine) [extracellular space]. efflux of AM1A4N-cyclosporine into bile, no gene assigned. PMID 1788988, 8361996, 8595701, 3276417, 9626758. No transport protein has been identified. Hepatic ABCB1 transporter is inhibited by cyclosporine. In rat studies,  Cyclosporine A entered hepatocytes by passive diffusion ; was secreted by p-glycoprotein (PMID: 9626758).
- H+ + S-Adenosyl-L-Homocysteine + AM1c9 (cyclosporine) => S-Adenosyl-L-Methionine + AM1c4N9 (cyclosporine) in the cytosol. demethylation of AM1c9 to AM1c4N9 in hepatocytes (alternative mechanism), no gene assigned. PMID 8595701, 8361996. Alternative mechanism for formation of AM1c4N9 metabolite of cyclosporine, based on in vitro studies using human liver microsomes. One proton added to reactant side for element & charge balance.
- H2O [cytosol] + ATP [cytosol] + AM1c4N9 (cyclosporine) [cytosol] => H+ [cytosol] + ADP [cytosol] + Orthophosphate [cytosol] + AM1c4N9 (cyclosporine) [extracellular space]. efflux of AM1c4N9-cyclosporine into bile, no gene assigned. PMID 1788988, 8361996, 8595701, 3276417, 9626758. No transport protein has been identified. Hepatic ABCB1 transporter is inhibited by cyclosporine. In rat studies,  Cyclosporine A entered hepatocytes by passive diffusion ; was secreted by p-glycoprotein (PMID: 9626758).
- H+ + S-Adenosyl-L-Homocysteine + AM9 (cyclosporine) => S-Adenosyl-L-Methionine + AM4N9 (cyclosporine) in the cytosol. demethylation of AM9 to AM4N9 in hepatocytes, no gene assigned. PMID 8361996, 2568911, 10503812. Christians et al. (1991e) proposed a metabolic pathway after metabolism of cyclosporin metabolites with a defined structure by human liver microsomes, identification of the metabolites generated ; further metabolism of these isolated metabolites. 1986). It consists of four main branches originating from metabolites AM l, AM9, AM lc ; AM4N of which AM 1, AM9 ; AM4N are considered to be first generation metabolites, originating directly from cyclosporin. One proton added to reactant side for element & charge balance.
- AM4N9 (cyclosporine) [cytosol] <=> AM4N9 (cyclosporine) [extracellular space]. efflux of AM4N9-cyclosporine into hepatic vein, no gene assigned. PMID 8361996, 8595701, 3276417, 1788988, 9626758. No transport protein has been identified. Hepatic ABCB1 transporter is inhibited by cyclosporine. In rat studies,  Cyclosporine A entered hepatocytes by passive diffusion ; was secreted by p-glycoprotein (PMID: 9626758).
- H2O [cytosol] + ATP [cytosol] + AM4N9 (cyclosporine) [cytosol] => H+ [cytosol] + ADP [cytosol] + Orthophosphate [cytosol] + AM4N9 (cyclosporine) [extracellular space]. efflux of AM4N9-cyclosporine into bile, no gene assigned. PMID 8361996, 8595701, 3276417, 1788988, 9626758. No transport protein has been identified. Hepatic ABCB1 transporter is inhibited by cyclosporine. In rat studies,  Cyclosporine A entered hepatocytes by passive diffusion ; was secreted by p-glycoprotein (PMID: 9626758).
- AM4N9 (cyclosporine) [endoplasmic reticulum] <=> AM4N9 (cyclosporine) [cytosol]. AM4N9CSitr, no gene assigned.
- H+ + S-Adenosyl-L-Homocysteine + cyclosporine => S-Adenosyl-L-Methionine + AM4N (cyclosporine) in the cytosol. demethylation of cyclosporine to AM4N in hepatocytes, no gene assigned. PMID 8361996, 2568911, 10503812. Christians et al. (1991e) proposed a metabolic pathway after metabolism of cyclosporin metabolites with a defined structure by human liver microsomes, identification of the metabolites generated ; further metabolism of these isolated metabolites. 1986). It consists of four main branches originating from metabolites AM l, AM9, AM lc ; AM4N of which AM 1, AM9 ; AM4N are considered to be first generation metabolites, originating directly from cyclosporin. One proton added to reactant side for element & charge balance.
- H2O [cytosol] + ATP [cytosol] + AM4N (cyclosporine) [cytosol] => H+ [cytosol] + ADP [cytosol] + Orthophosphate [cytosol] + AM4N (cyclosporine) [extracellular space]. efflux of AM4N-cyclosporine into bile, no gene assigned. PMID 8361996, 8595701, 3276417, 1788988, 9626758. No transport protein has been identified. Hepatic ABCB1 transporter is inhibited by cyclosporine. In rat studies,  Cyclosporine A entered hepatocytes by passive diffusion ; was secreted by p-glycoprotein (PMID: 9626758).
- AM4N (cyclosporine) [cytosol] <=> AM4N (cyclosporine) [extracellular space]. efflux of AM4N (cyclosporine) into portal blood, no gene assigned. PMID 8849485, 1389941, 8361996, 8595701. No transporter identified, reaction added based on physiological evidence. The following metabolites were generated by human small intestinal microsomes: AM1, AM9, AM4N, AM1A, ; AM1AL. The metabolite pattern was similar to that after metabolism by liver microsomes.
- AM4N (cyclosporine) [cytosol] <=> AM4N (cyclosporine) [endoplasmic reticulum]. AM4NCSitr, no gene assigned.
- Oxygen + H+ + NADPH + AM4N (cyclosporine) => H2O + NADP+ + AM4N9 (cyclosporine) in the endoplasmic reticulum. oxidation of AM4N to AM4N9 in hepatocytes, no gene assigned. PMID 8361996, 2568911, 10503812. Christians et al. (1991e) proposed a metabolic pathway after metabolism of cyclosporin metabolites with a defined structure by human liver microsomes, identification of the metabolites generated ; further metabolism of these isolated metabolites. 1986). It consists of four main branches originating from metabolites AM l, AM9, AM lc ; AM4N of which AM 1, AM9 ; AM4N are considered to be first generation metabolites, originating directly from cyclosporin.
- H2O + H+ + S-Adenosyl-L-Homocysteine + cerivastatin-M31 => S-Adenosyl-L-Methionine + cerivastatin-M23 in the cytosol. de-lactonization of cerivastatin-M31 to cerivastatin-M23 in hepatocytes, no gene assigned. PMID 9172950, 11950779, 15801541. glucuronidation is a mjor pathway for inter-conversion of free acid form ; lactone forms, ; subsequent elimination of the drug. CH3 in product not accounted for, hence, methyl group acceptor (SAH) ; donor (SAM) added for element & charge balance.
- H2O [cytosol] + ATP [cytosol] + cerivastatin-M23 [cytosol] => H+ [cytosol] + ADP [cytosol] + Orthophosphate [cytosol] + cerivastatin-M23 [extracellular space]. efflux of cerivastatin-M23 into bile, encoded by ABCG2. ABCG2 localized at the caanlicular side of hepatocytes, acts as an efflux transporter of cerivastatin.
- cerivastatin-M23 [cytosol] <=> cerivastatin-M23 [extracellular space]. exit of cerivastatin-M23 into hepatic vein, no gene assigned. PMID 10976657. both urinary ; biliary routes of elimination of the degradative metabolites of cerivastatin has been shown.
- des-isoproylpropionic-acid-fluvastatin [cytosol] <=> des-isoproylpropionic-acid-fluvastatin [extracellular space]. exit of des-isoproylpropionic-acid-fluvastatin into hepatic vein, no gene assigned. PMID 8104114, 11368292. not detetcted in urine but found in plasma. Minor amounts of the conjugates of 5- ; 6-hydroxy-fluvastatin as well as the 4,5pentanoic acid derivative, the threo-isomer ; the trans-lactone of fluvastatin were detected in plasma.
- H2O [cytosol] + ATP [cytosol] + sulphate-conjugate-3-methoxy-acetaminophen [cytosol] => H+ [cytosol] + ADP [cytosol] + Orthophosphate [cytosol] + sulphate-conjugate-3-methoxy-acetaminophen [extracellular space]. efflux of sulphate-conjugate-3-methoxy-acetaminophen into hepatic vein, no gene assigned. PMID 1026559, 11215692. The urinary metabolites after a therapeutic dose of paracetamol were identified as free paracetamol, paracetamol sulphate, 3-hydroxy-paracetamol-3-sulphate, 3-methoxy-paracetamol sulphate, paracetamol glucuronide, 3-methoxy-paracetamol glucuronide, paracetamol 3-cysteine conjugate ; paracetamol 3-mercapturate.
- 3-methoxy-acetaminophen [cytosol] <=> 3-methoxy-acetaminophen [endoplasmic reticulum]. 3MEACMPitr, no gene assigned.
- cerivastatin-M1 [cytosol] <=> cerivastatin-M1 [extracellular space]. exit of cerivastatin-M1 into hepatic vein, no gene assigned. PMID 10976657. both urinary ; biliary routes of elimination of the degradative metabolites of cerivastatin has been shown.
- H2O [cytosol] + ATP [cytosol] + cerivastatin-M1 [cytosol] => H+ [cytosol] + ADP [cytosol] + Orthophosphate [cytosol] + cerivastatin-M1 [extracellular space]. efflux of cerivastatin-M1 into bile, encoded by ABCG2. ABCG2 localized at the caanlicular side of hepatocytes, acts as an efflux transporter of cerivastatin.
- Oxygen + H+ + NADPH + cerivastatin-M1 => H2O + NADP+ + cerivastatin-M24 in the endoplasmic reticulum. hydroxylation of cerivastatin-M1 to M24 in hepatocytes (EC 1.14.14.1, 1.14.13.-), encoded by CYP2C8 or CYP3A4. PMID 10976657, 12433802, 9172950, 20739906, 9804052, 11129127. M-24 results from the combination of both reactions as a secondary minor metabolite that is not detectable in human plasma. The HMG-CoA reductase inhibitory activity of the metabolites M-1, M-23 ; M-24 is similar to that of the parent drug, ; contributes 20 to 25%of totalHMG-CoAreductase inhibitory activity in plasma.
- Uridine-5'-Diphosphate-Glucuronate + cerivastatin-M1 => H+ + Uridine Diphosphate + cerivastatin-M1-glucuronide in the endoplasmic reticulum. glucuronidation of cerivastatin-M1 (EC 2.4.1.17), encoded by UGT1A1 or UGT1A3. PMID 9172950, 11950779, 15801541. glucuronidation is a mjor pathway for inter-conversion of free acid form ; lactone forms, ; subsequent elimination of the drug. One proton added to product side for element & charge balance.
- H2O + cerivastatin-M1-glucuronide => D-Glucuronate + cerivastatin-M1 in the endoplasmic reticulum. beta-glucuronidase of cerivastatin-M1-glucuronide to M1 form (EC 3.2.1.31), encoded by GUSB. PMID 9172950, 11950779, 15801541. glucuronidation is a mjor pathway for inter-conversion of free acid form ; lactone forms, ; subsequent elimination of the drug.
- Oxygen + H+ + NADPH + cerivastatin => H2O + NADP+ + cerivastatin-M23 in the endoplasmic reticulum. hydroxylation of cerivastatin to M23 in hepatocytes (EC 1.14.14.1), encoded by CYP2C8. PMID 12433802, 9172950, 10976657, 20739906, 9804052, 11129127. The formation of M-23 was predominantly mediated by CYP2C8, whereas both CYP2C8 ; CYP3A4 catalyzed the formation of M-1. The HMG-CoA reductase inhibitory activity of the metabolites M-1, M-23 ; M-24 is similar to that of the parent drug, ; contributes 20 to 25%of totalHMG-CoAreductase inhibitory activity in plasma.
- Uridine-5'-Diphosphate-Glucuronate + cerivastatin-M23 => H+ + Uridine Diphosphate + cerivastatin-M23-glucuronide in the endoplasmic reticulum. glucuronidation of cerivastatin-M23 (EC 2.4.1.17), encoded by UGT1A1 or UGT1A3. PMID 9172950, 11950779, 15801541. glucuronidation is a mjor pathway for inter-conversion of free acid form ; lactone forms, ; subsequent elimination of the drug. One proton added to product side for element & charge balance.
- H2O + cerivastatin-M23-glucuronide => D-Glucuronate + cerivastatin-M23 in the endoplasmic reticulum. beta-glucuronidase of cerivastatin-M23-glucuronide to M23 form (EC 3.2.1.31), encoded by GUSB. PMID 9172950, 11950779, 15801541. glucuronidation is a mjor pathway for inter-conversion of free acid form ; lactone forms, ; subsequent elimination of the drug.
- Bicarbonate [cytosol] + fluvastatin [extracellular space] <=> Bicarbonate [extracellular space] + fluvastatin [cytosol]. uptake of fluvastatin by enterocytes, encoded by SLCO2B1. OATP2B1 located at the apical surface of enterocytes of teh small intestine, aids in uptake of fluvastatin
- H2O [cytosol] + ATP [cytosol] + fluvastatin [cytosol] => H+ [cytosol] + ADP [cytosol] + Orthophosphate [cytosol] + fluvastatin [extracellular space]. efflux of fluvastatin into bile for excretion into faeces, no gene assigned. PMID 16046661, 16026004, 11368292. ABCC2 does not transport fluvastatin in hepatocytes (PMID: 16046661). Caco2 cells carry out the efflux of fluvastatin at the apical surface by ABCC2 (PMID: 16026004). Precise hepatocyte biliary efflux transporter not ellucidated, but involves active mechanisms as shwon in rats. 2% of oral dose recovered unchanged in faeces.
- fluvastatin [cytosol] <=> fluvastatin [extracellular space]. efflux of fluvastatin from enterocytes into portal blood, no gene assigned. PMID 11368292. Dissolution of fluvastatin along the gastrointestinal tract is rapid because of its high water solubility ; intestinal permeability. Fluvastatin efflux transporter are not identified. This reaction has been added based on physiological evidence.
- fluvastatin => threo-isomer of fluvastain in the cytosol. threo isomer formation of fluvastatin, no gene assigned. PMID 8104114. enzyme not known. Detected in plasma, in very minor proportions, at later time periods.
- threo-isomer of fluvastain [cytosol] <=> threo-isomer of fluvastain [extracellular space]. exit of threo-isomer of fluvastain into hepatic vein for excretion in urine, no gene assigned. PMID 8104114, 11368292. Minor amounts of the conjugates of 5- ; 6-hydroxy-fluvastatin as well as the 4,5pentanoic acid derivative, the threo-isomer ; the trans-lactone of fluvastatin were detected in plasma.
- fluvastatin [cytosol] <=> fluvastatin [peroxisome]. FVSitx, no gene assigned.
- NAD+ + CoA + H2O + fluvastatin => H+ + NADH + Acetyl Coenzyme A + Hydrogen Peroxide + deoxy-fluvastatin-dinor in the peroxisome. formation of deoxy-fluvastatin-dinor (EC 1.3.3.6, 4.2.1.17, 1.1.1.35, 2.3.1.16), encoded by ACOX1 or EHHADH or HSD17B4 or ACAA1. PMID 9804052, 8104114. probabaly beta-oxidation (as reaction involves loss of carbon atoms). The pathways of metabolism of FV In humans were : 1) hydroxylation at the 5- ; 6-positions of the Indole ring, 2) loss of the 1-isopropyl group, 3) i-oxldatIon, 4) lactone formation, 5) formation of the threo-isomer, ; 6) conjugatIon with eithr glucuronic acid or sulfate. Fluvastatin is almost completely metabolized in the liver by hydroxylation, N-dealkylation, ; beta-oxidation (Dain et al., 1993) before fecal excretion (> 90%) (Tse et al., 1992). One oxygen added to product side for element balance.
- deoxy-fluvastatin-dinor [cytosol] <=> deoxy-fluvastatin-dinor [peroxisome]. DEOXFVSitx, no gene assigned.
- ATP + CoA + fluvastatin => AMP + Diphosphate + fluvastatin-CoA form in the cytosol. FVSCOAhc, no gene assigned.
- fluvastatin-CoA form [cytosol] <=> fluvastatin-CoA form [peroxisome]. FVSCOAitx, no gene assigned.
- 4 NAD+ + 4 CoA + 2 Oxygen + NADPH + fluvastatin-CoA form => 4 H+ + 4 NADH + 4 Acetyl Coenzyme A + 2 Hydrogen Peroxide + 2 H2O + NADP+ + des-isoproylpropionic-acid-fluvastatin-CoA in the peroxisome. beta oxidation (4 cycles) & CYP oxidation of fluvastatin-CoA to des-isoproylpropionic-acid-fluvastatin-CoA in hepatocytes (EC 1.3.3.6, 4.2.1.17, 1.1.1.35, 2.3.1.16, 1.14.13.-), encoded by ACOX1 or EHHADH or HSD17B4 or ACAA1 or CYP2C9. PMID 9804052, 8104114. The pathways of metabolism of FV In humans were : 1) hydroxylation at the 5- ; 6-positions of the Indole ring, 2) loss of the 1-isopropyl group, 3) i-oxldatIon, 4) lactone formation, 5) formation of the threo-isomer, ; 6) conjugatIon with eithr glucuronic acid or sulfate. Fluvastatin is almost completely metabolized in the liver by hydroxylation, N-dealkylation, ; beta-oxidation (Dain et al., 1993) before fecal excretion (> 90%) (Tse et al., 1992).
- des-isoproylpropionic-acid-fluvastatin-CoA [peroxisome] <=> des-isoproylpropionic-acid-fluvastatin-CoA [cytosol]. PROFVSCOAitx, no gene assigned.
- fluvastatin [cytosol] <=> fluvastatin [endoplasmic reticulum]. FVSitr, no gene assigned.
- Oxygen + H+ + NADPH + fluvastatin => H2O + NADP+ + 5-hydroxy-fluvastatin in the endoplasmic reticulum. oxidation of fluvastatin to 5-hydroxy-fluvastatin in hepatocytes (EC 1.14.13.-, 1.14.14.1), encoded by CYP2C9 or CYP3A4 or CYP2C8 or CYP2D6. PMID 10064574, 11368292, 8104114, 9804052. In vitro metabolism studies, using human liver microsomal preparations, have demonstrated that fluvastatin is metabolised to 3 primary metabolites, 5-hydroxy-fluvastatin, 6-hydroxy-fluvastatin ; N-desisopropyl-fluvastatin. Main enzymes involved are CYP2C9, CYP3A4, ; CYP2C8. The most relevant enzyme for in vivo metabolic clearance of fluvastatin is predicted to be CYP2C9, because it is the only one forming all three metabolites found in vivo.
- Uridine-5'-Diphosphate-Glucuronate + 5-hydroxy-fluvastatin => H+ + Uridine Diphosphate + 5-hydroxy-fluvastatin-glucuronide in the endoplasmic reticulum. glucuronidation of 5-hydroxy-fluvastatin, no gene assigned. PMID 8104114. glucuronidated derivatives of 5-OH-fluvastatin, 6-OH-fluvastatin, & des-isopropyl-dihydro-fluvastatin-tetranor detected in plasma. One proton added to the product side for element & charge balancing.
- 5-hydroxy-fluvastatin-glucuronide [cytosol] <=> 5-hydroxy-fluvastatin-glucuronide [endoplasmic reticulum]. 5OHFVSGLUitr, no gene assigned.
- Uridine-5'-Diphosphate-Glucuronate + 5-hydroxy-fluvastatin => H+ + Uridine Diphosphate + 6-hydroxy-fluvastatin-glucuronide in the endoplasmic reticulum. glucuronidation of 6-hydroxy-fluvastatin, no gene assigned. PMID 8104114. glucuronidated derivatives of 5-OH-fluvastatin, 6-OH-fluvastatin, & des-isopropyl-dihydro-fluvastatin-tetranor detected in plasma. One proton added to the product side for element & charge balancing.
- 6-hydroxy-fluvastatin-glucuronide [cytosol] <=> 6-hydroxy-fluvastatin-glucuronide [endoplasmic reticulum]. 6OHFVSGLUitr, no gene assigned.
- 5-hydroxy-fluvastatin [endoplasmic reticulum] <=> 5-hydroxy-fluvastatin [cytosol]. 5OHFVSitr, no gene assigned.
- H2O [cytosol] + ATP [cytosol] + 5-hydroxy-fluvastatin [cytosol] => H+ [cytosol] + ADP [cytosol] + Orthophosphate [cytosol] + 5-hydroxy-fluvastatin [extracellular space]. efflux of 5-hydroxy-fluvastatin into bile for excretion into faeces, no gene assigned. PMID 16046661, 16026004, 11368292. exact ABC transporter not known, but active transport is involved. Biliary transport system involves ATP dependant transporters. Fluvastatin ; its major metabolites are eliminated  primarily via the bile ; recovered in the faeces, with 92  10% of a 10mg oral radiolabelled fluvastatin dose being excreted in the faeces ; 4.9  1.6% in the urine. The predominant metabolites detected in the faeces after single ; multiple oral doses were 5-hydroxy-fluvastatin, 6-hydroxy-fluvastatin ; des-isopropyl-fluvastatin.
- Oxygen + H+ + NADPH + fluvastatin => H2O + NADP+ + 6-hydroxy-fluvastatin in the endoplasmic reticulum. oxidation of fluvastatin to 6-hydroxy-fluvastatin in hepatocytes (EC 1.14.13.-), encoded by CYP2C9. PMID 10064574, 11368292, 8104114, 9804052. In vitro metabolism studies, using human liver microsomal preparations, have demonstrated that fluvastatin is metabolised to 3 primary metabolites, 5-hydroxy-fluvastatin, 6-hydroxy-fluvastatin ; N-desisopropyl-fluvastatin. Main enzymes involved are CYP2C9, CYP3A4, ; CYP2C8. The most relevant enzyme for in vivo metabolic clearance of fluvastatin is predicted to be CYP2C9, because it is the only one forming all three metabolites found in vivo.
- 6-hydroxy-fluvastatin [cytosol] <=> 6-hydroxy-fluvastatin [endoplasmic reticulum]. 6OHFVSitr, no gene assigned.
- Uridine-5'-Diphosphate-Glucuronate + fluvastatin => H+ + Uridine Diphosphate + fluvstatin-glucuronide in the endoplasmic reticulum. glucuronidation of fluvastatin, no gene assigned. PMID 15801541, 11950779, 8104114. glucuronidation has been described for simvastatin, atorvastatin & cerivastatin (PMID: 11950779). Glucuronidated metabolites have been identified for fluvastatin in urine. Glucuronidation is an important intermediate step in conversion of acid to lactone formation. One proton added to product side for element & charge balancing.
- fluvstatin-glucuronide => D-Glucuronate + trans-lactone-fluvastatin in the endoplasmic reticulum. spontaneous conversion of glucuronide to trans-lactone-fluvastatin in hepatocytes, no gene assigned. PMID 15801541, 11950779, 8104114. glucuronidation has been described for simvastatin, atorvastatin & cerivastatin (PMID: 11950779). Glucuronidated metabolites have been identified for fluvastatin in urine. Glucuronidation is an important intermediate step in conversion of acid to lactone formation.
- H2O + trans-lactone-fluvastatin => fluvastatin in the endoplasmic reticulum. hydrolysis of lactone to fluvastatin in hepatocytes, no gene assigned. PMID 15801541, 11950779, 8104114. glucuronidation has been described for simvastatin, atorvastatin & cerivastatin (PMID: 11950779). Glucuronidated metabolites have been identified for fluvastatin in urine. Glucuronidation is an important intermediate step in conversion of acid to lactone formation.
- trans-lactone-fluvastatin [endoplasmic reticulum] <=> trans-lactone-fluvastatin [cytosol]. TLACFVSitr, no gene assigned.
- trans-lactone-fluvastatin [cytosol] <=> trans-lactone-fluvastatin [extracellular space]. exit of trans-lactone-fluvastatin into hepatic vein for excretion in urine, no gene assigned. PMID 8104114, 11368292. Minor amounts of the conjugates of 5- ; 6-hydroxy-fluvastatin as well as the 4,5pentanoic acid derivative, the threo-isomer ; the trans-lactone of fluvastatin were detected in plasma.
- Bicarbonate [cytosol] + pitavastatin [extracellular space] <=> Bicarbonate [extracellular space] + pitavastatin [cytosol]. uptake of pitavastatin by enterocytes, encoded by SLCO1A2 or SLCO2B1. OATP1A2 & OATP2B1 are involved in uptake of pitavastatin by enterocytes.
- Bicarbonate [cytosol] + pravastatin [extracellular space] <=> Bicarbonate [extracellular space] + pravastatin [cytosol]. uptake of pravastatin by enterocytes, encoded by SLCO2B1. PMID 12724351. The present study clarified by immunohistochemical analysis that in human small intestine, OATP-B is localized at the apical membrane of enterocytes. These observations strongly suggested that OATP-B is involved in the intestinal apical membrane transport of pravastatin. The Km value of pravastatin uptake by the membrane vesicles at pH 5.5 (15.2 mM) (Tamai et al., 1995a) was similar to IC50 value of pravastatin for the uptake of estrone-3-sulfate by OATP-B.
- Bicarbonate [cytosol] + rosuvastatin [extracellular space] <=> Bicarbonate [extracellular space] + rosuvastatin [cytosol]. uptake of rosuvastatin by enterocytes, encoded by SLCO1A2 or SLCO2B1. OATP1A2 & OATP2B1 are involved in uptake of rosuvastatin by enterocytes.
- Bicarbonate [cytosol] + simvastatin lactone form [extracellular space] <=> Bicarbonate [extracellular space] + simvastatin lactone form [cytosol]. uptake of simvastatin by hepatocytes, encoded by SLCO1B1. PMID 21245207, 19785645, 21942630, 21436344, 9334206. precise transport mechanism of human OATPs have not been elucidated, although, in rats bicarbonate exchange has been shown in vitro experiments (PMID: 9334206), however, suggested to be organic anion antiporter, with bicarbonate ; statins (Russel, F. G. M. (2010). Transporters: Importance in Drug Absorption, Distribution, ; Removal, Enzyme- ; Transporter-Based Drug-Drug Interactions. K. S. Pang, A. D. Rodrigues ; R. M. Peter, Springer New York: 27-49.). OATP1B1 has been found to be epressed in many tissues at the m-RNA level, but only liver has protein level expression. Simvastatin is a substr
- H2O [cytosol] + ATP [cytosol] + simvastatin lactone form [cytosol] => H+ [cytosol] + ADP [cytosol] + Orthophosphate [cytosol] + simvastatin lactone form [extracellular space]. efflux of simvastatin by P-gp from the enterocytes into lumen (EC 3.6.3.44), encoded by ABCB1. PMID 15616150. Bogman et al. (2001) confirmed that simvastatin, lovastatin, ; atorvastatin were P-glycoprotein inhibitors, whereas pravastatin was not. The lactone form of all three statins (i.e., atorvastatin, lovastatin, ; simvastatin) exhibited more potent P-glycoprotein inhibition compared with their corresponding acid forms. The IC50 values were similar among the three lactones ; up to 10-fold lower compared with their acid form. Pravastatin (acid form only), although much more hydrophilic compared with other three statins in the acid form, showed similar weak inhibition.
- simvastatin lactone form [extracellular space] <=> simvastatin lactone form [cytosol]. uptake of simvastatin by enterocytes, no gene assigned. PMID 16714062. all statins currently in market are well absorbed from the intestine. Simvastatin ; lovastatin are lipophylic, cross cell membrane by passive diffusion.
- H2O + simvastatin lactone form => H+ + simvastatin dihydroxy acid form in the cytosol. conversion of simvastatin pro-drug to active form (EC 3.1.1.2), encoded by PON3. PMID 1976071, 9321523, 1971563, 11950779. the pro-durg undrgoes hydrolysis to release the hydroxy acid form, which is the most potent inhibitor of HMG-CoA reductase enzyme. Dogs are most comparable to humans for metabolism of xenobiotics, where, the acid form is then released into plasma after extensive metabolism.
- H2O [cytosol] + ATP [cytosol] + simvastatin dihydroxy acid form [cytosol] => H+ [cytosol] + ADP [cytosol] + Orthophosphate [cytosol] + simvastatin dihydroxy acid form [extracellular space]. efflux of simvastatin dihydroxy acid form into bile, encoded by ABCB1. PMID 19482594, 16321621, 15497697. Canalicular excretion of biliary constituents is the rate-limiting step of bile formation since biliary constituents are excreted against high concentration gradients into bile. ABC transporters on the canalicular membrane (facing bile) export drugs into the bile. Overlapping substrate specificities between the uptake transporters (OATP family) ; efflux transporters (MRP family) make the vectorial transport of organic anions highly efficient. Similar transport systems also are present in the intestine, renal tubules, ; endothelial cells of the brain capillaries. Further, ABCB1 has been shown t